Pathway: Degradation of aromatic compounds - Molothrus ater (brown-headed cowbird)
KEGG pathway mate01220
Organism: Molothrus ater (brown-headed cowbird) (Eukaryotes > Animals > Birds > Passeriformes)
Projected from a reference pathway through KEGG orthologs, so not all of it need apply to this organism.
Only part of this genome's gene assignments is listed here.
Class: Pathway map

Microorganisms are known to be capable of degrading diverse chemical substances including man-made chemicals in the environment that are mostly aromatic compounds. This diagram illustrates combination patterns of reaction modules for biodegradation of aromatic compounds, consisting of three main types of ring dihydroxylation modules, followed by meta- or ortho-cleavage modules, together with an optional preprocessing module for converting methyl group to carboxyl group on the aromatic ring.

## Reactions
- 6-Hydroxyhexanoic acid => Adipate semialdehyde. 6-Hydroxyhexanoic acid + NADP+ <=> Adipate semialdehyde + NADPH + H+ (R05231, EC 1.1.1.2). Catalysed by alcohol dehydrogenase (NADP+): AKR1A1 (118689567).
- 1-Hydroxymethylnaphthalene => 1-Naphthaldehyde. 1-Hydroxymethylnaphthalene + NAD+ <=> 1-Naphthaldehyde + NADH + H+ (R06917, EC 1.1.1.1). Catalysed by S-(hydroxymethyl)glutathione dehydrogenase / alcohol dehydrogenase: 118686386.
- (2-Naphthyl)methanol => 2-Naphthaldehyde. (2-Naphthyl)methanol + NAD+ <=> 2-Naphthaldehyde + NADH + H+ (R06927, EC 1.1.1.1). Catalysed by S-(hydroxymethyl)glutathione dehydrogenase / alcohol dehydrogenase: 118686386.
